One subsystem of Model Exported from COBRA Toolbox (emilpaulitz/PCM), a genome-scale metabolic model of Arabidopsis thaliana: 8 reactions and 8 genes.

- Nicotinamide adenine dinucleotide phosphate + Isocitrate ⇌ Nicotinamide adenine dinucleotide phosphate - reduced + CO2, carbon dioxide + alpha-Ketoglutarate, 2-Oxoglutarate in the chloroplast. Isocitrate:NADP+ oxidoreductase (decarboxylating) (EC 1.1.1.42), encoded by lcl_AYRZ02000002.1_prot_PHT91730.1_2777 or lcl_AYRZ02000008.1_prot_PHT73980.1_162.
- Nicotinamide adenine dinucleotide phosphate - reduced + H+, proton + Glutathione disulfide → Nicotinamide adenine dinucleotide phosphate + 2 Glutathione in the chloroplast. glutathione:NADP+ oxidoreductase (EC 1.8.1.7), encoded by T459_08909.
- Hydrogen peroxide + 2 Glutathione → 2 H2O, water + Glutathione disulfide in the chloroplast. glutathione:hydrogen-peroxide oxidoreductase (EC 1.11.1.9), encoded by GPX7 [At4g31870]. Imported from aragem model, gpr from Uniprot
- H2O, water + Cys-Gly → Glycine + Cysteine in the chloroplast. L-cysteinylglycine dipeptidase (EC 3.4.11.1, 3.4.11.2, 3.4.11.23, 3.4.13.-), encoded by AT4G30910 [At4g30910] or LAP2 [At4g30920]. Imported from aragem model, gpr from Uniprot
- Adenosine 5-triphosphate + Glycine + gamma-L-Glutamyl-L-cysteine → Adenosine 5-diphosphate + Orthophosphate + Glutathione + 2 H+, proton in the chloroplast. gamma-L-glutamyl-L-cysteine:glycine ligase (ADP-forming) (EC 6.3.2.3), encoded by GSH2 [At5g27380]. Imported from aragem model, gpr from Uniprot
- 2 Glutathione + Dehydroascorbate → Ascorbate + Glutathione disulfide in the chloroplast. glutathione:dehydroascorbate oxidoreductase (EC 1.8.5.1), encoded by DHAR3 [At5g16710]. Imported from aragem model, gpr from Uniprot
- H2O, water + Glutathione → Glutamate + Cys-Gly in the chloroplast. glutathione gamma-glutamylaminopeptidase (EC 3.4.19.13), encoded by unknown gene. Evidence and GPR from Uniprot or BRENDA
- Adenosine 5-triphosphate + Glutamate + Cysteine → Adenosine 5-diphosphate + Orthophosphate + gamma-L-Glutamyl-L-cysteine in the chloroplast. L-glutamate:L-cysteine gamma-ligase (ADP-forming) (EC 6.3.2.2), no gene assigned.

Subsystem: Glutathione metabolism